Pantothenate and CoA biosynthesis - Wolbachia endosymbiont of Frankliniella intonsa
KEGG pathway wend00770
Organism: Wolbachia endosymbiont of Frankliniella intonsa (Prokaryotes > Bacteria > Alphaproteobacteria > Wolbachia)
The steps and any description are KEGG's general ones. This genome's genes are matched to them by orthology.
Class: Metabolism > Metabolism of cofactors and vitamins

Reactions:
Pantetheine 4'-phosphate <=> Dephospho-CoA. ATP + Pantetheine 4'-phosphate <=> Diphosphate + Dephospho-CoA (R03035, EC 2.7.7.3). Catalysed by pantetheine-phosphate adenylyltransferase: coaD (M3L71_03945).
Dephospho-CoA => CoA. ATP + Dephospho-CoA <=> ADP + CoA (R00130, EC 2.7.1.24). Catalysed by dephospho-CoA kinase: coaE (M3L71_05245).
CoA + Apo-[acyl-carrier protein] => Acyl-carrier protein + Adenosine 3',5'-bisphosphate. CoA + Apo-[acyl-carrier protein] <=> Adenosine 3',5'-bisphosphate + Acyl-carrier protein (R01625, EC 2.7.8.7). Catalysed by holo-[acyl-carrier protein] synthase: M3L71_05735.
